Organism: Saccharomyces cerevisiae
Category: Metabolic

## Description
The biosynthesis of cardiolipin (CL) begins in the endoplasmic reticulum. Glycerone phosphate interacts with an NADPH resulting in the release of NADP and glycerol 3-phosphate. Glycerol 3-phosphate reacts with glycerol-3-phosphate O-acyltransferase resulting in the release of 1-acyl-sn-glycerol 3-phosphate (lysophosphatidic acid or LysoPA). The resulting compound reacts with an acyl-CoA via lysophosphatidate acyltransferase, resulting in the release of a phosphatidic acid (PA or 1,2-diacyl-sn-glycerol 3-phosphate). Phosphatidic acid is transported to the mitochondrial outer membrane. Once in, it gets transported into the mitochondrial inner membrane. The phosphatidic acid reacts with cytidine triphosphate through a phosphatidate cytidyltransferase resulting in the release of a CDP-diacylglycerol (CDP-DG). The resulting compound reacts with a glycerol 3-phosphate through a CDP-diacylglycerol-glycerol-3-phosphate 3-phosphatidyltransferase resulting in the release of cytidine monophosphate and phosphatidylglycerophosphate (PGP). PGP reacts with phosphatidylglycerophosphatase GEP4 resulting in the release of phosphatidylglycerol (PG). PG reacts with a CDP-DG through a cardiolipin synthase resulting in the release of CL and cytidine monophosphate. Cardiolipin remodelling begins with the removal of an acyl chain to form 1-monolysocardiolipin (1-MLCL) via the lipase Cld1p. This is followed by the enzyme Taz1p transferring an acyl chain from a phospholipid (e.g. phosphatidylcholine) to reform cardiolipin.

## Reactions and transport
1. Hydrogen Ion + Glycerone phosphate + NADPH => NADP + Glycerol 3-phosphate
2. (2E)-Hexadecenoyl-CoA + Glycerol 3-phosphate => Coenzyme A + 1-palmitoylglycerol 3-phosphate; catalyst: Glycerol-3-phosphate O-acyltransferase (GPT2, SCT1)
3. Palmityl-CoA + 1-palmitoylglycerol 3-phosphate => Coenzyme A + PA(14:0/15:0); catalyst: oleoyl-CoA: lysophosphatidate acyltransferase (LOA1, ALE1, TGL4, SLC1, TGL5)
4. Transport: PA(14:0/15:0) [Mitochondrial Outer Membrane] => PA(14:0/15:0) [Inner Membrane]; transporter: Ups1/Mdm35p heterodimer (UPS1, MDM35)
5. Transport: PA(14:0/15:0) [Endoplasmic Reticulum] => PA(14:0/15:0) [Mitochondrial Outer Membrane]; transporter: ERMES COMPLEX (MMM1, MDM12, MDM10, MDM34)
6. Cytidine triphosphate + PA(14:0/15:0) + Hydrogen Ion => CDP-DG(14:0/15:0) + Pyrophosphate; catalyst: Phosphatidate cytidylyltransferase (CDS1, TAM41); EC 2.7.7.41
7. CDP-DG(14:0/15:0) + Glycerol 3-phosphate => Cytidine monophosphate + Hydrogen Ion + PGP(14:0/15:0); catalyst: CDP-diacylglycerol--glycerol-3-phosphate 3-phosphatidyltransferase (PGS1); EC 2.7.8.5
8. Water + PGP(14:0/15:0) => PG(14:0/15:0) + Phosphate; catalyst: Phosphatidylglycerophosphatase GEP4, mitochondrial (GEP4); EC 3.1.3.27
9. PG(14:0/15:0) + CDP-DG(15:0/20:1(11Z)) => Cytidine monophosphate + Hydrogen Ion + CL(14:0/15:0/15:0/20:1(11Z)); catalyst: Cardiolipin synthase (CMP-forming) (CRD1); EC 2.7.8.41
10. CL(14:0/15:0/15:0/20:1(11Z)) => CL(14:0/15:0/15:0/20:1(11Z)) (the change is not specified)
11. CL(14:0/15:0/15:0/20:1(11Z)) => 1-MLCL(0:0/14:0/15:0/15:0); catalyst: lipase Cldp1 (CENPK1137D_3078)
12. 1-MLCL(0:0/14:0/15:0/15:0) => 2-MLCL(14:0/15:0/15:0/0:0)
13. 2-MLCL(14:0/15:0/15:0/0:0) => 2-MLCL(14:0/15:0/15:0/0:0) (the change is not specified)
14. 2-MLCL(14:0/15:0/15:0/0:0) => CL(14:0/15:0/15:0/20:1(11Z)); catalyst: transacylase Taz1p (CENPK1137D_1833)

## Proteins
Glycerol-3-phosphate O-acyltransferase 2 (GPT2, P36148); Glycerol-3-phosphate O-acyltransferase 1 (SCT1, P32784); acyl-CoA:lyso-phospholipid acyltransferase (ALE1, Q08548); Probable 1-acyl-sn-glycerol-3-phosphate acyltransferase (SLC1, P33333); Lipase 4 (TGL4, P36165); Lysophosphatidic acid:oleoyl-CoA acyltransferase 1 (LOA1, Q06508); Lipase 5 (TGL5, Q12043); CDP-diacylglycerol--glycerol-3-phosphate 3-phosphatidyltransferase (PGS1, P25578); Phosphatidate cytidylyltransferase, mitochondrial (TAM41, P53230); Phosphatidylglycerophosphatase GEP4, mitochondrial (GEP4, P38812); Protein UPS1, mitochondrial (UPS1, Q05776); Mitochondrial distribution and morphology protein 34 (MDM34, P53083); Phosphatidate cytidylyltransferase (CDS1, P38221); Mitochondrial distribution and morphology protein 35 (MDM35, O60200); Maintenance of mitochondrial morphology protein 1 (MMM1, P41800); Mitochondrial distribution and morphology protein 10 (MDM10, P18409); Mitochondrial distribution and morphology protein 12 (MDM12, Q92328); Cardiolipin synthase (CMP-forming) (CRD1, Q07560); lipase Cldp1 (CENPK1137D_3078, N1P9W4); transacylase Taz1p (CENPK1137D_1833, N1NWI7)

## Metabolites
(2E)-Hexadecenoyl-CoA; 1-MLCL(0:0/14:0/15:0/15:0); 1-palmitoylglycerol 3-phosphate; 2-MLCL(14:0/15:0/15:0/0:0); CDP-DG(14:0/15:0); CDP-DG(15:0/20:1(11Z)); CL(14:0/15:0/15:0/20:1(11Z)); Coenzyme A; Cytidine monophosphate; Cytidine triphosphate; Glycerol 3-phosphate; Glycerone phosphate; Hydrogen Ion; NADP; NADPH; PA(14:0/15:0); PG(14:0/15:0); PGP(14:0/15:0); Palmityl-CoA; Phosphate; Pyrophosphate; Water

Pathway: Cardiolipin Biosynthesis CL(14:0/15:0/15:0/20:1(11Z)) (SMP0007822, PW008680)